One subsystem of Capsella_grandiflora_SEED_model (dengxiao01/model_contorl), a genome-scale metabolic model of Capsella grandiflora: 3 reactions and 9 genes.
The model file names no subsystems; reactions are grouped by the subsystem or pathway that their identifiers have in BiGG, VMH, KEGG or MetaCyc, so a group may be only a fragment of its pathway.

reaction | equation | compartment | EC | gene rule | PMID
octanoyl CoA ligase d0 | ATP + CoA + octanoate -> PPi + AMP + H+ + Octanoyl-CoA | stroma_0 | 6.2.1.3 | Cagra.2387s0005.1 or Cagra.1226s0047.1 or Cagra.4399s0013.1 or Cagra.3641s0025.1 or Cagra.3839s0008.1 or Cagra.6400s0007.1 or Cagra.0096s0073.1 or Cagra.1255s0002.1 or Cagra.1772s0017.1 | -
octanoyl CoA ligase r0 | ATP + CoA + octanoate -> PPi + AMP + H+ + Octanoyl-CoA | endoplasmic_Reticulum_0 | 6.2.1.3 | Cagra.2387s0005.1 or Cagra.1226s0047.1 or Cagra.4399s0013.1 or Cagra.3641s0025.1 or Cagra.3839s0008.1 or Cagra.6400s0007.1 or Cagra.0096s0073.1 or Cagra.1255s0002.1 or Cagra.1772s0017.1 | -
octanoyl CoA ligase x0 | ATP + CoA + octanoate -> PPi + AMP + H+ + Octanoyl-CoA | peroxisome_0 | 6.2.1.3 | Cagra.2387s0005.1 or Cagra.1226s0047.1 or Cagra.4399s0013.1 or Cagra.3641s0025.1 or Cagra.3839s0008.1 or Cagra.6400s0007.1 or Cagra.0096s0073.1 or Cagra.1255s0002.1 or Cagra.1772s0017.1 | -

Subsystem: octane oxidation